Dietary fiber binding in Homo sapiens
Subsystem of Homo sapiens (draeger-lab/SBTabEditor), a genome-scale metabolic model of Homo sapiens. It holds 12 reactions.

reaction | equation | compartment | EC | gene rule | PMID
Binding of betaglucans with glycocholate in the intestinal lumen, reducing serum cholsterol levels. | Beta-glucans + Glycocholate => Beta glucan-glycocholate complex | extracellular space | - | - | -
Binding of betaglucans with taurocholate in the intestinal lumen, reducing serum cholsterol levels. | Beta-glucans + Taurocholic acid => Beta glucan-taurocholic acid complex | extracellular space | - | - | -
Binding of betaglucans with taurodeoxycholate in the intestinal lumen, reducing serum cholsterol levels. | Beta-glucans + Taurodeoxycholate => Beta glucan-taurodeoxycholic acid complex | extracellular space | - | - | -
Binding of guar gums with deoxyxholic acid in the intestinal lumen, reducing serum cholsterol levels. | Deoxycholate + Gums => Guar gum-deoxyxholic acid complex | extracellular space | - | - | -
Binding of guar gums with glycocholate in the intestinal lumen, reducing serum cholsterol levels. | Glycocholate + Gums => Guar gum-glycocholate complex | extracellular space | - | - | -
Binding of guar gums with taurocholate in the intestinal lumen, reducing serum cholsterol levels. | Gums + Taurocholic acid => Guar gum-taurocholic acid complex | extracellular space | - | - | -
Binding of pectins with deoxycholic acid in the intestinal lumen, reducing serum cholsterol levels. | Deoxycholate + H+ + Pectins => Pectin-deoxycholic acid complex | extracellular space | - | - | -
Binding of pectins with glycocholate in the intestinal lumen, reducing serum cholsterol levels. | Glycocholate + H+ + Pectins => Pectin-glycocholate complex | extracellular space | - | - | -
Binding of pectins with taurocholate in the intestinal lumen, reducing serum cholsterol levels. | H+ + Pectins + Taurocholic acid => Pectin-taurocholic acid complex | extracellular space | - | - | -
Binding of psyllium with glycocholate in the intestinal lumen, reducing serum cholsterol levels. | Glycocholate + Psyllium => Psillium-glycocholic acid complex | extracellular space | - | - | -
Binding of psyllium with taurocholate in the intestinal lumen, reducing serum cholsterol levels. | Psyllium + Taurocholic acid => Psyllium-taurocholic acid complex | extracellular space | - | - | -
Binding of psyllium with taurodeoxycholate in the intestinal lumen, reducing serum cholsterol levels. | Psyllium + Taurodeoxycholate => Psyllium-taurodeoxycholic acid complex | extracellular space | - | - | -